One subsystem of AGORA2 Staphylococcus aureus subsp aureus IS 189, a genome-scale metabolic model of Staphylococcus aureus subsp aureus IS 189, version 2.01: 24 reactions and 19 genes.

reaction | equation | compartment | EC | gene rule | PMID
4-amino-4-deoxychorismate synthase | chorismate + L-glutamine -> 4-amino-4-deoxychorismate + L-glutamate | cytosol | 2.6.1.85 | 904787.3.2061_22.peg or 904787.3.2062_21.peg | -
4-aminobenzoate synthase | 4-amino-4-deoxychorismate -> 4-Aminobenzoate + H+ + Pyruvate | cytosol | 4.1.3.38 | 904787.3.2060.peg | -
dihydropteroate synthase | 2-Amino-4-hydroxy-6-hydroxymethyl-7,8-dihydropteridine + 4-Aminobenzoate -> Dihydropteroate + H2O | cytosol | 2.5.1.15 | IS189_2995 | -
dihydrofolate synthase | ATP + Dihydropteroate + L-glutamate -> ADP + 7,8-Dihydrofolate + H+ + phosphate | cytosol | 6.3.2.12 | 904787.3.1277_11_19.peg | -
dihydrofolate reductase | 7,8-Dihydrofolate + NADP+ <-> Folate + NADPH | cytosol | 1.5.1.3 | IS189_0054 or IS189_1072 | -
Dihydrofolate Reductase | 7,8-Dihydrofolate + H+ + NADPH <-> NADP+ + 5,6,7,8-Tetrahydrofolate | cytosol | 1.5.1.3 | 904787.3.2475_12.peg or 904787.3.2807_12.peg | -
TetrahydrofolateL-glutamate gamma-ligase (ADP-forming) | ATP + L-glutamate + 5,6,7,8-Tetrahydrofolate -> ADP + H+ + phosphate + Tetrahydrofolyl-[Glu](2) | cytosol | 6.3.2.17 | 904787.3.1277_11_19.peg | -
Formate-Tetrahydrofolate Ligase | ATP + Formate + 5,6,7,8-Tetrahydrofolate -> 10-Formyltetrahydrofolate + ADP + phosphate | cytosol | 6.3.2.17 | IS189_1765 | -
Folylpolyglutamate Synthetase (10Fthf) | 10-Formyltetrahydrofolate + ATP + 4 L-glutamate -> 10-formyltetrahydrofolate-[Glu](5) + ADP + 3 H2O + H+ + phosphate | cytosol | 6.3.2.17 | IS189_2571 and IS189_2571 | -
Methenyltetrahydrofolate Cyclohydrolase | H2O + 5,10-Methenyltetrahydrofolate <-> 10-Formyltetrahydrofolate + H+ | cytosol | 3.5.4.9 | IS189_1765 or (IS189_1656 and IS189_1656) | -
dihydropteroate synthase | 2-Amino-4-hydroxy-6-hydroxymethyl-7,8-dihydropteridine diphosphate + 4-Aminobenzoate -> Dihydropteroate + Diphosphate | cytosol | 2.5.1.15 | 904787.3.211.peg | -
alkaline phosphatase (Dihydroneopterin) | 7,8-dihydroneopterin 3-triphosphate(4-) + 3 H2O -> Dihydroneopterin + 2 H+ + 3 phosphate | cytosol | 3.1.3.1 | IS189_1578 | -
dihydroneopterin aldolase | Dihydroneopterin -> 2-Amino-4-hydroxy-6-hydroxymethyl-7,8-dihydropteridine + glycolaldehyde | cytosol | 4.1.2.25 | 904787.3.210_7.peg | -
2-amino-4-hydroxy-6-hydroxymethyldihydropteridine diphosphokinase | 2-Amino-4-hydroxy-6-hydroxymethyl-7,8-dihydropteridine + ATP -> 2-Amino-4-hydroxy-6-hydroxymethyl-7,8-dihydropteridine diphosphate + AMP + H+ | cytosol | 2.7.6.3 | 904787.3.209.peg | -
Meso-diaminopimelate D-dehydrogenase | meso-2,6-Diaminoheptanedioate + H2O + NADP+ <-> H+ + L-2-Amino-6-oxopimelate + NADPH + Ammonium | cytosol | 1.4.1.16 | 904787.3.714.peg | -
Dihydroneopterin triphosphate pyrophosphatase | 7,8-dihydroneopterin 3-triphosphate(4-) + H2O -> Dihydroneopterin monophosphate + H+ + Diphosphate | cytosol | 3.6.1.- | - | -
Dihydroneopterin monophosphate dephosphorylase | Dihydroneopterin monophosphate + H2O -> Dihydroneopterin + phosphate | cytosol | 3.6.1.- | - | -
5-Formethyltetrahydrofolate Cyclo-Ligase | 5-formyltetrahydrofolate(2-) + ATP -> ADP + 5,10-Methenyltetrahydrofolate + phosphate | cytosol | 6.3.3.2 | IS189_1202 | -
Methylenetetrahydrofolate Dehydrogenase (NADP) | 5,10-Methylenetetrahydrofolate + NADP+ <-> 5,10-Methenyltetrahydrofolate + NADPH | cytosol | 1.5.1.5 | IS189_1656 and IS189_1656 | -
GTP 7, 8-8, 9-Dihydrolase | GTP + H2O -> Formamidopyrimidine nucleoside triphosphate | cytosol | 3.5.4.16 | IS189_1934 | -
Formamidopyrimidine Nucleoside Triphosphate 7, 8-8, 9-Dihydrolase | Formamidopyrimidine nucleoside triphosphate + H2O -> 2,5-Diaminopyrimidine nucleoside triphosphate + Formate + H+ | cytosol | 3.5.4.16 | IS189_1934 | -
GTP 7, 8-8, 9-Dihydrolase | 2,5-Diaminopyrimidine nucleoside triphosphate -> 2,5-Diamino-6-(5-triphosphoryl-3,4-trihydroxy-2-oxopentyl)- amino-4-oxopyrimidine | cytosol | 3.5.4.16 | IS189_1934 | -
2-Amino-4-Hydroxy-6- (Erythro-1, 2, 3-Trihydroxypropyl) Dihydropteridine Triphosphate 7, 8-8, 9-Dihydrolase | 7,8-dihydroneopterin 3-triphosphate(4-) + H2O -> 2,5-Diamino-6-(5-triphosphoryl-3,4-trihydroxy-2-oxopentyl)- amino-4-oxopyrimidine | cytosol | 3.5.4.16 | IS189_1934 | -
5-Methyltetrahydrofolate:NAD+ Oxidoreductase / Ec:1.5.1.20 | 5-Methyltetrahydrofolate + NAD+ <-> 2 H+ + 5,10-Methylenetetrahydrofolate + NADH | cytosol | 1.5.1.20 | - | -

Subsystem: Folate metabolism